MetaCyc:D-galactose detoxification in an organism or community that the file does not name
Subsystem of Model Exported from COBRA Toolbox (emilpaulitz/PCM), a genome-scale metabolic model of an organism or community that the file does not name. It holds 6 reactions and 1 gene.

- Uridine triphosphate + alpha-D-Galactose 1-phosphate + 0.447201 prot_standard → Diphosphate, Pyrophosphate + UDP-alpha-D-galactose + H+, proton in the chloroplast. UTP:alpha-D-galactose-1-phosphate uridylyltransferase (EC 2.7.7.10, 2.7.7.64), no gene assigned. Evidence and GPR from Uniprot or BRENDA
- Diphosphate, Pyrophosphate + UDP-alpha-D-galactose + H+, proton + 0.447201 prot_standard → Uridine triphosphate + alpha-D-Galactose 1-phosphate in the chloroplast. UTP:alpha-D-galactose-1-phosphate uridylyltransferase (reversible) (EC 2.7.7.10, 2.7.7.64), no gene assigned. Evidence and GPR from Uniprot or BRENDA
- Adenosine 5-diphosphate + alpha-D-Galactose 1-phosphate + 0.447201 prot_standard → Adenosine 5-triphosphate + H+, proton + alpha-D-Galactose in the chloroplast. ATP:alpha-D-galactose 1-phosphotransferase (reversible) (EC 2.7.1.6), no gene assigned. Evidence and GPR from Uniprot or BRENDA
- Adenosine 5-triphosphate + H+, proton + alpha-D-Galactose + 0.447201 prot_standard → Adenosine 5-diphosphate + alpha-D-Galactose 1-phosphate in the chloroplast. ATP:alpha-D-galactose 1-phosphotransferase (EC 2.7.1.6), no gene assigned. Evidence and GPR from Uniprot or BRENDA
- UDP-alpha-D-galactose + 0.189036 prot_G00610 → UDP-Glucose in the chloroplast. UDPG epimerase (reversible) (EC 5.1.3.2), encoded by ATN13_2G38060.
- UDP-Glucose + 0.189036 prot_G00610 → UDP-alpha-D-galactose in the chloroplast. UDPG epimerase (EC 5.1.3.2), encoded by ATN13_2G38060.